Others in Lactobacillus reuteri DSM 20016
Subsystem of AGORA2 Lactobacillus reuteri DSM 20016, a genome-scale metabolic model of Lactobacillus reuteri DSM 20016, version 2.01. It holds 3 reactions and 6 genes.
Reactions are grouped by the subsystem they have in other AGORA2 strains.

1. Trimetaphosphate hydrolase (TMPH)
   H2O + Trimetaphosphate ⇌ H+ + triphosphate(5-)  (cytoplasm)
   Genes: WP_003667334.1

2. triphosphoribosyl-dephospho-CoA synthase (TPRDPCOAS)
   ATP + Dephospho-CoA + H+ ⇌ Adenine + 2-(5-triphosphoribosyl)-3-dephospho-CoA  (cytoplasm)
   Genes: FC53_RS08345 or WP_003667826.1 or WP_003676152.1 or FC53_RS06495

3. Peptide-methionine thioredoxin-disulfide S-oxidoreductase (TRDOXOX)
   H2O + Peptide-L-methionine + Oxidized thioredoxin ⇌ Peptide-L-methionine (R)-S-oxide + Reduced thioredoxin  (cytoplasm)
   Genes: FC53_RS02250